A KEGG organism pathway
Organism: Pseudopropionibacterium propionicum (Prokaryotes > Bacteria > Actinomycetota > Arachnia) (part 1 of 6)
The steps and any description are KEGG's general ones. This genome's genes are matched to them by orthology.

Reaction sequence 1:
(1) Acetyl-CoA + Oxaloacetate <=> Citrate. Citrate + CoA <=> Acetyl-CoA + H2O + Oxaloacetate (R00351, EC 2.3.3.1). Catalysed by citrate synthase: gltA (HMPREF9154_1450).
(2) Citrate <=> Isocitrate. Citrate <=> cis-Aconitate + H2O (R01325, EC 4.2.1.3). Catalysed by aconitate hydratase: acnA (HMPREF9154_1543). Then: Isocitrate <=> cis-Aconitate + H2O (R01900, EC 4.2.1.3). Catalysed by aconitate hydratase: acnA. Alternatively: Citrate <=> Isocitrate (R01324, EC 4.2.1.3). Catalysed by aconitate hydratase: acnA.
(3) Isocitrate <=> 2-Oxoglutarate. Isocitrate + NADP+ <=> Oxalosuccinate + NADPH + H+ (R01899, EC 1.1.1.42). Catalysed by isocitrate dehydrogenase: HMPREF9154_2552. Then: Oxalosuccinate <=> 2-Oxoglutarate + CO2 (R00268, EC 1.1.1.42). Catalysed by isocitrate dehydrogenase: HMPREF9154_2552. Alternatively: Isocitrate + NADP+ <=> 2-Oxoglutarate + CO2 + NADPH + H+ (R00267, EC 1.1.1.42). Catalysed by isocitrate dehydrogenase: HMPREF9154_2552.
(4) 2-Oxoglutarate + Enzyme N6-(lipoyl)lysine => [Dihydrolipoyllysine-residue succinyltransferase] S-succinyldihydrolipoyllysine. 2-Oxoglutarate + Thiamin diphosphate <=> 3-Carboxy-1-hydroxypropyl-ThPP + CO2 (R00621, EC 1.2.4.2). Catalysed by multifunctional 2-oxoglutarate metabolism enzyme: sucA (HMPREF9154_1400). Then: 3-Carboxy-1-hydroxypropyl-ThPP + Enzyme N6-(lipoyl)lysine <=> [Dihydrolipoyllysine-residue succinyltransferase] S-succinyldihydrolipoyllysine + Thiamin diphosphate (R03316, EC 1.2.4.2). Catalysed by multifunctional 2-oxoglutarate metabolism enzyme: sucA. Alternatively: 2-Oxoglutarate + Enzyme N6-(lipoyl)lysine <=> [Dihydrolipoyllysine-residue succinyltransferase] S-succinyldihydrolipoyllysine + CO2 (R01700, EC 1.2.4.2). Catalysed by multifunctional 2-oxoglutarate metabolism enzyme: sucA.
(5) [Dihydrolipoyllysine-residue succinyltransferase] S-succinyldihydrolipoyllysine => Succinyl-CoA + Enzyme N6-(dihydrolipoyl)lysine. Succinyl-CoA + Enzyme N6-(dihydrolipoyl)lysine <=> CoA + [Dihydrolipoyllysine-residue succinyltransferase] S-succinyldihydrolipoyllysine (R02570, EC 2.3.1.61). Catalysed by multifunctional 2-oxoglutarate metabolism enzyme: sucA.
(6) Enzyme N6-(dihydrolipoyl)lysine <=> Enzyme N6-(lipoyl)lysine. Enzyme N6-(dihydrolipoyl)lysine + NAD+ <=> Enzyme N6-(lipoyl)lysine + NADH + H+ (R07618, EC 1.8.1.4). Catalysed by dihydrolipoyl dehydrogenase: lpdA_1 (HMPREF9154_0645), lpdA_2 (HMPREF9154_1580), HMPREF9154_2102.
* Alternative to steps 4-5: 2-Oxoglutarate <=> Succinyl-CoA. 2 Reduced ferredoxin + Succinyl-CoA + CO2 + 2 H+ <=> 2 Oxidized ferredoxin + 2-Oxoglutarate + CoA (R01197, EC 1.2.7.11, 1.2.7.3). Catalysed by 2-oxoglutarate/2-oxoacid ferredoxin oxidoreductase subunit alpha: HMPREF9154_2382; 2-oxoglutarate/2-oxoacid ferredoxin oxidoreductase subunit beta: HMPREF9154_2383.
(7) Succinyl-CoA <=> Succinate. Succinyl-CoA + Acetate <=> Acetyl-CoA + Succinate (R10343, EC 2.8.3.18). Catalysed by succinyl-CoA:acetate CoA-transferase: HMPREF9154_2523.
(8) Succinate <=> Fumarate. Quinone + Succinate <=> Hydroquinone + Fumarate (R02164, EC 1.3.5.1). Catalysed by succinate dehydrogenase flavoprotein subunit: sdhA_1 (HMPREF9154_1000), sdhA_2 (HMPREF9154_1322); succinate dehydrogenase iron-sulfur subunit: HMPREF9154_1001, HMPREF9154_1323; succinate dehydrogenase cytochrome b subunit: sdhC_1 (HMPREF9154_0999), sdhC_2 (HMPREF9154_1321).
(9) Fumarate <=> (S)-Malate. (S)-Malate <=> Fumarate + H2O (R01082, EC 4.2.1.2). Catalysed by fumarate hydratase, class II: fumC (HMPREF9154_1099).
(10) (S)-Malate <=> Oxaloacetate. (S)-Malate + NAD+ <=> Oxaloacetate + NADH + H+ (R00342, EC 1.1.1.37). Catalysed by malate dehydrogenase: mdh_1 (HMPREF9154_2106), mdh_2 (HMPREF9154_2991).

Reaction sequence 2:
(1) beta-D-Glucose 6-phosphate <=> D-Glucono-1,5-lactone 6-phosphate. beta-D-Glucose 6-phosphate + NADP+ <=> D-Glucono-1,5-lactone 6-phosphate + NADPH + H+ (R02736, EC 1.1.1.363, 1.1.1.49). Catalysed by glucose-6-phosphate 1-dehydrogenase: zwf (HMPREF9154_1077). Alternatively: beta-D-Glucose 6-phosphate + NAD+ <=> D-Glucono-1,5-lactone 6-phosphate + NADH + H+ (R10907, EC 1.1.1.363). Catalysed by glucose-6-phosphate 1-dehydrogenase: zwf.
(2) D-Glucono-1,5-lactone 6-phosphate <=> 6-Phospho-D-gluconate. D-Glucono-1,5-lactone 6-phosphate + H2O <=> 6-Phospho-D-gluconate (R02035, EC 3.1.1.31). Catalysed by 6-phosphogluconolactonase: pgl (HMPREF9154_1075).
(3) 6-Phospho-D-gluconate <=> D-Ribulose 5-phosphate. 6-Phospho-D-gluconate + NADP+ <=> D-Ribulose 5-phosphate + CO2 + NADPH + H+ (R01528, EC 1.1.1.44). Catalysed by 6-phosphogluconate dehydrogenase: gnd (HMPREF9154_1875). Alternatively: 6-Phospho-D-gluconate + NAD+ <=> D-Ribulose 5-phosphate + CO2 + NADH + H+ (R10221, EC 1.1.1.343). Catalysed by 6-phosphogluconate dehydrogenase: gnd.
(4) D-Ribulose 5-phosphate <=> D-Xylulose 5-phosphate (R01529, EC 5.1.3.1). Catalysed by ribulose-phosphate 3-epimerase: rpe (HMPREF9154_1614).
(5) From the product of step 3: D-Ribulose 5-phosphate <=> D-Ribose 5-phosphate. D-Ribose 5-phosphate <=> D-Ribulose 5-phosphate (R01056, EC 5.3.1.6). Catalysed by ribose 5-phosphate isomerase B: HMPREF9154_0699, HMPREF9154_1850, rpiB (HMPREF9154_2287).
(6) D-Ribose 5-phosphate + D-Xylulose 5-phosphate <=> Sedoheptulose 7-phosphate + D-Glyceraldehyde 3-phosphate. Sedoheptulose 7-phosphate + D-Glyceraldehyde 3-phosphate <=> D-Ribose 5-phosphate + D-Xylulose 5-phosphate (R01641, EC 2.2.1.1). Catalysed by transketolase: tkt (HMPREF9154_1164).
(7) Sedoheptulose 7-phosphate + D-Glyceraldehyde 3-phosphate <=> D-Erythrose 4-phosphate + D-Fructose 6-phosphate (R08575, EC 2.2.1.2). Catalysed by transaldolase: HMPREF9154_0130.
(8) D-Erythrose 4-phosphate + D-Xylulose 5-phosphate <=> D-Fructose 6-phosphate + D-Glyceraldehyde 3-phosphate. D-Fructose 6-phosphate + D-Glyceraldehyde 3-phosphate <=> D-Erythrose 4-phosphate + D-Xylulose 5-phosphate (R01067, EC 2.2.1.1). Catalysed by transketolase: tkt.
(9) D-Fructose 6-phosphate <=> alpha-D-Glucose 6-phosphate. alpha-D-Glucose 6-phosphate <=> D-Fructose 6-phosphate (R13199, EC 5.3.1.9). Catalysed by glucose-6-phosphate isomerase: HMPREF9154_2541.
(10) alpha-D-Glucose 6-phosphate <=> beta-D-Glucose 6-phosphate (R02739, EC 5.3.1.9). Catalysed by glucose-6-phosphate isomerase: HMPREF9154_2541.

Reaction sequence 3:
(1) Pyruvate <=> (S)-2-Acetolactate. (S)-2-Acetolactate + CO2 <=> 2 Pyruvate (R00226, EC 2.2.1.6). Catalysed by acetolactate synthase I/II/III large subunit: ilvB (HMPREF9154_1335), HMPREF9154_1966; acetolactate synthase I/III small subunit: ilvN (HMPREF9154_1336).
(2) (S)-2-Acetolactate <=> 3-Hydroxy-3-methyl-2-oxobutanoic acid (R05071, EC 1.1.1.86). Catalysed by ketol-acid reductoisomerase: ilvC (HMPREF9154_1337).
(3) 3-Hydroxy-3-methyl-2-oxobutanoic acid => (R)-2,3-Dihydroxy-3-methylbutanoate. (R)-2,3-Dihydroxy-3-methylbutanoate + NADP+ <=> 3-Hydroxy-3-methyl-2-oxobutanoic acid + NADPH + H+ (R04440, EC 1.1.1.86). Catalysed by ketol-acid reductoisomerase: ilvC.
* Alternative to steps 2-3: (S)-2-Acetolactate => (R)-2,3-Dihydroxy-3-methylbutanoate. (R)-2,3-Dihydroxy-3-methylbutanoate + NADP+ <=> (S)-2-Acetolactate + NADPH + H+ (R04439, EC 1.1.1.86). Catalysed by ketol-acid reductoisomerase: ilvC.
(4) (R)-2,3-Dihydroxy-3-methylbutanoate <=> 3-Methyl-2-oxobutanoic acid. (R)-2,3-Dihydroxy-3-methylbutanoate <=> 3-Methyl-2-oxobutanoic acid + H2O (R04441, EC 4.2.1.9). Catalysed by dihydroxy-acid dehydratase: ilvD (HMPREF9154_1953).
(5) 3-Methyl-2-oxobutanoic acid <=> L-Valine. L-Valine + 2-Oxoglutarate <=> 3-Methyl-2-oxobutanoic acid + L-Glutamate (R01214, EC 2.6.1.42). Catalysed by branched-chain amino acid aminotransferase: ilvE_1 (HMPREF9154_2147), ilvE_2 (HMPREF9154_3102).
(6) New starting compound: 2-Oxobutanoate <=> (S)-2-Aceto-2-hydroxybutanoate. Pyruvate + 2-Oxobutanoate <=> (S)-2-Aceto-2-hydroxybutanoate + CO2 (R08648, EC 2.2.1.6). Catalysed by acetolactate synthase I/II/III large subunit: ilvB, HMPREF9154_1966; acetolactate synthase I/III small subunit: ilvN.
(7) (S)-2-Aceto-2-hydroxybutanoate <=> (R)-3-Hydroxy-3-methyl-2-oxopentanoate (R05069, EC 1.1.1.86). Catalysed by ketol-acid reductoisomerase: ilvC.
(8) (R)-3-Hydroxy-3-methyl-2-oxopentanoate => (R)-2,3-Dihydroxy-3-methylpentanoate. (R)-2,3-Dihydroxy-3-methylpentanoate + NADP+ <=> (R)-3-Hydroxy-3-methyl-2-oxopentanoate + NADPH + H+ (R05068, EC 1.1.1.86). Catalysed by ketol-acid reductoisomerase: ilvC.
(9) (R)-2,3-Dihydroxy-3-methylpentanoate <=> (S)-3-Methyl-2-oxopentanoic acid. (R)-2,3-Dihydroxy-3-methylpentanoate <=> (S)-3-Methyl-2-oxopentanoic acid + H2O (R05070, EC 4.2.1.9). Catalysed by dihydroxy-acid dehydratase: ilvD.
(10) (S)-3-Methyl-2-oxopentanoic acid <=> L-Isoleucine. L-Isoleucine + 2-Oxoglutarate <=> (S)-3-Methyl-2-oxopentanoic acid + L-Glutamate (R02199, EC 2.6.1.42). Catalysed by branched-chain amino acid aminotransferase: ilvE_1, ilvE_2.

Reaction sequence 4:
(1) 5-Phospho-alpha-D-ribose 1-diphosphate + L-Glutamine <=> 5-Phosphoribosylamine. 5-Phosphoribosylamine + Diphosphate + L-Glutamate <=> L-Glutamine + 5-Phospho-alpha-D-ribose 1-diphosphate + H2O (R01072, EC 2.4.2.14). Catalysed by amidophosphoribosyltransferase: purF (HMPREF9154_2554).
(2) 5-Phosphoribosylamine <=> 5'-Phosphoribosylglycinamide. ATP + 5-Phosphoribosylamine + Glycine <=> ADP + Orthophosphate + 5'-Phosphoribosylglycinamide (R04144, EC 6.3.4.13). Catalysed by phosphoribosylamine---glycine ligase: purD (HMPREF9154_0497).
(3) 5'-Phosphoribosylglycinamide <=> 5'-Phosphoribosyl-N-formylglycinamide. 10-Formyltetrahydrofolate + 5'-Phosphoribosylglycinamide <=> Tetrahydrofolate + 5'-Phosphoribosyl-N-formylglycinamide (R04325, EC 2.1.2.2). Catalysed by phosphoribosylglycinamide formyltransferase 1: purN (HMPREF9154_2110).
(4) 5'-Phosphoribosyl-N-formylglycinamide <=> 2-(Formamido)-N1-(5'-phosphoribosyl)acetamidine. ATP + 5'-Phosphoribosyl-N-formylglycinamide + L-Glutamine + H2O <=> ADP + Orthophosphate + 2-(Formamido)-N1-(5'-phosphoribosyl)acetamidine + L-Glutamate (R04463, EC 6.3.5.3). Catalysed by phosphoribosylformylglycinamidine synthase subunit PurS: purS (HMPREF9154_0512); phosphoribosylformylglycinamidine synthase subunit PurQ / glutaminase: purQ (HMPREF9154_0513); phosphoribosylformylglycinamidine synthase subunit PurL: purL (HMPREF9154_0598).
(5) 2-(Formamido)-N1-(5'-phosphoribosyl)acetamidine <=> Aminoimidazole ribotide. ATP + 2-(Formamido)-N1-(5'-phosphoribosyl)acetamidine <=> ADP + Orthophosphate + Aminoimidazole ribotide (R04208, EC 6.3.3.1). Catalysed by phosphoribosylformylglycinamidine cyclo-ligase: purM (HMPREF9154_2553).
(6) Aminoimidazole ribotide <=> 5-Carboxyamino-1-(5-phospho-D-ribosyl)imidazole. ATP + Aminoimidazole ribotide + HCO3- <=> ADP + Orthophosphate + 5-Carboxyamino-1-(5-phospho-D-ribosyl)imidazole (R07404, EC 6.3.4.18). Catalysed by 5-(carboxyamino)imidazole ribonucleotide synthase: purK (HMPREF9154_0948).
(7) 5-Carboxyamino-1-(5-phospho-D-ribosyl)imidazole <=> 1-(5-Phospho-D-ribosyl)-5-amino-4-imidazolecarboxylate (R07405, EC 5.4.99.18). Catalysed by 5-(carboxyamino)imidazole ribonucleotide mutase: purE (HMPREF9154_0949).
(8) 1-(5-Phospho-D-ribosyl)-5-amino-4-imidazolecarboxylate <=> 1-(5'-Phosphoribosyl)-5-amino-4-(N-succinocarboxamide)-imidazole. ATP + 1-(5-Phospho-D-ribosyl)-5-amino-4-imidazolecarboxylate + L-Aspartate <=> ADP + Orthophosphate + 1-(5'-Phosphoribosyl)-5-amino-4-(N-succinocarboxamide)-imidazole (R04591, EC 6.3.2.6). Catalysed by phosphoribosylaminoimidazole-succinocarboxamide synthase: purC (HMPREF9154_0509).
(9) 1-(5'-Phosphoribosyl)-5-amino-4-(N-succinocarboxamide)-imidazole <=> 1-(5'-Phosphoribosyl)-5-amino-4-imidazolecarboxamide. 1-(5'-Phosphoribosyl)-5-amino-4-(N-succinocarboxamide)-imidazole <=> Fumarate + 1-(5'-Phosphoribosyl)-5-amino-4-imidazolecarboxamide (R04559, EC 4.3.2.2). Catalysed by adenylosuccinate lyase: purB (HMPREF9154_0498).
(10) 1-(5'-Phosphoribosyl)-5-amino-4-imidazolecarboxamide <=> 1-(5'-Phosphoribosyl)-5-formamido-4-imidazolecarboxamide. 10-Formyltetrahydrofolate + 1-(5'-Phosphoribosyl)-5-amino-4-imidazolecarboxamide <=> Tetrahydrofolate + 1-(5'-Phosphoribosyl)-5-formamido-4-imidazolecarboxamide (R04560, EC 2.1.2.3). Catalysed by phosphoribosylaminoimidazolecarboxamide formyltransferase / IMP cyclohydrolase: purH (HMPREF9154_2109).
(11) 1-(5'-Phosphoribosyl)-5-formamido-4-imidazolecarboxamide <=> IMP. IMP + H2O <=> 1-(5'-Phosphoribosyl)-5-formamido-4-imidazolecarboxamide (R01127, EC 3.5.4.10). Catalysed by phosphoribosylaminoimidazolecarboxamide formyltransferase / IMP cyclohydrolase: purH.

Reaction sequence 5:
(1) alpha-D-Glucose <=> alpha-D-Glucose 6-phosphate. ATP + alpha-D-Glucose <=> ADP + alpha-D-Glucose 6-phosphate (R01786, EC 2.7.1.2). Catalysed by glucokinase: HMPREF9154_0309. Alternatively: Polyphosphate + alpha-D-Glucose <=> Polyphosphate + alpha-D-Glucose 6-phosphate (R02189, EC 2.7.1.63). Catalysed by polyphosphate glucokinase: ppgK (HMPREF9154_2711).
(2) alpha-D-Glucose 6-phosphate <=> D-Fructose 6-phosphate. Reaction R13199 (HMPREF9154_2541), as in step 9 of reaction sequence 2.
(3) D-Fructose 6-phosphate <=> D-Fructose 1,6-bisphosphate. ATP + D-Fructose 6-phosphate <=> ADP + D-Fructose 1,6-bisphosphate (R00756, EC 2.7.1.11). Catalysed by 6-phosphofructokinase 1: HMPREF9154_1493; 6-phosphofructokinase 2: pfkB (HMPREF9154_1217); ATP-dependent phosphofructokinase / diphosphate-dependent phosphofructokinase: HMPREF9154_0041.
(4) D-Fructose 1,6-bisphosphate <=> Glycerone phosphate + D-Glyceraldehyde 3-phosphate (R01068, EC 4.1.2.13). Catalysed by fructose-bisphosphate aldolase, class I: HMPREF9154_3053; fructose-bisphosphate aldolase, class II: HMPREF9154_0604, fbaA (HMPREF9154_0919).
(5) Glycerone phosphate <=> D-Glyceraldehyde 3-phosphate. D-Glyceraldehyde 3-phosphate <=> Glycerone phosphate (R01015, EC 5.3.1.1). Catalysed by triosephosphate isomerase (TIM): tpiA (HMPREF9154_1069).
(6) D-Glyceraldehyde 3-phosphate <=> 3-Phospho-D-glyceroyl phosphate. D-Glyceraldehyde 3-phosphate + Orthophosphate + NAD+ <=> 3-Phospho-D-glyceroyl phosphate + NADH + H+ (R01061, EC 1.2.1.12). Catalysed by glyceraldehyde 3-phosphate dehydrogenase (phosphorylating): gap (HMPREF9154_1067).
(7) 3-Phospho-D-glyceroyl phosphate <=> 3-Phospho-D-glycerate. ATP + 3-Phospho-D-glycerate <=> ADP + 3-Phospho-D-glyceroyl phosphate (R01512, EC 2.7.2.3). Catalysed by phosphoglycerate kinase: pgk (HMPREF9154_1068).
(8) 3-Phospho-D-glycerate <=> 2-Phospho-D-glycerate. 2-Phospho-D-glycerate <=> 3-Phospho-D-glycerate (R01518, EC 5.4.2.11). Catalysed by 2,3-bisphosphoglycerate-dependent phosphoglycerate mutase: gpmA (HMPREF9154_0676), HMPREF9154_1462.
(9) 2-Phospho-D-glycerate <=> Phosphoenolpyruvate. 2-Phospho-D-glycerate <=> Phosphoenolpyruvate + H2O (R00658, EC 4.2.1.11). Catalysed by enolase 1/2/3: eno (HMPREF9154_0592).
(10) Phosphoenolpyruvate <=> Pyruvate. ATP + Pyruvate <=> ADP + Phosphoenolpyruvate (R00200, EC 2.7.1.40). Catalysed by pyruvate kinase: pyk (HMPREF9154_1910).

Reaction sequence 6:
(1) 5-Phospho-alpha-D-ribose 1-diphosphate <=> 1-(5-Phospho-D-ribosyl)-ATP. 1-(5-Phospho-D-ribosyl)-ATP + Diphosphate <=> ATP + 5-Phospho-alpha-D-ribose 1-diphosphate (R01071, EC 2.4.2.17). Catalysed by ATP phosphoribosyltransferase: hisG (HMPREF9154_2049).
(2) 1-(5-Phospho-D-ribosyl)-ATP <=> Phosphoribosyl-AMP. 1-(5-Phospho-D-ribosyl)-ATP + H2O <=> Phosphoribosyl-AMP + Diphosphate (R04035, EC 3.6.1.31). Catalysed by phosphoribosyl-ATP pyrophosphohydrolase: hisE (HMPREF9154_2050).
(3) Phosphoribosyl-AMP <=> 5-(5-Phospho-D-ribosylaminoformimino)-1-(5-phosphoribosyl)-imidazole-4-carboxamide. Phosphoribosyl-AMP + H2O <=> 5-(5-Phospho-D-ribosylaminoformimino)-1-(5-phosphoribosyl)-imidazole-4-carboxamide (R04037, EC 3.5.4.19). Catalysed by phosphoribosyl-AMP cyclohydrolase: hisI (HMPREF9154_1684).
(4) 5-(5-Phospho-D-ribosylaminoformimino)-1-(5-phosphoribosyl)-imidazole-4-carboxamide <=> N-(5'-Phospho-D-1'-ribulosylformimino)-5-amino-1-(5''-phospho-D-ribosyl)-4-imidazolecarboxamide (R04640, EC 5.3.1.16). Catalysed by phosphoribosyl isomerase A: HMPREF9154_1659.
(5) N-(5'-Phospho-D-1'-ribulosylformimino)-5-amino-1-(5''-phospho-D-ribosyl)-4-imidazolecarboxamide <=> D-erythro-1-(Imidazol-4-yl)glycerol 3-phosphate. N-(5'-Phospho-D-1'-ribulosylformimino)-5-amino-1-(5''-phospho-D-ribosyl)-4-imidazolecarboxamide + L-Glutamine <=> D-erythro-1-(Imidazol-4-yl)glycerol 3-phosphate + 1-(5'-Phosphoribosyl)-5-amino-4-imidazolecarboxamide + L-Glutamate (R04558, EC 4.3.2.10). Catalysed by imidazole glycerol-phosphate synthase subunit HisF: hisF (HMPREF9154_1993), HMPREF9154_3075; imidazole glycerol-phosphate synthase subunit HisH: hisH_1 (HMPREF9154_1662), hisH_2 (HMPREF9154_3076).
(6) D-erythro-1-(Imidazol-4-yl)glycerol 3-phosphate <=> 3-(Imidazol-4-yl)-2-oxopropyl phosphate. D-erythro-1-(Imidazol-4-yl)glycerol 3-phosphate <=> 3-(Imidazol-4-yl)-2-oxopropyl phosphate + H2O (R03457, EC 4.2.1.19). Catalysed by imidazoleglycerol-phosphate dehydratase: hisB (HMPREF9154_1663).
(7) 3-(Imidazol-4-yl)-2-oxopropyl phosphate <=> L-Histidinol phosphate. L-Histidinol phosphate + 2-Oxoglutarate <=> 3-(Imidazol-4-yl)-2-oxopropyl phosphate + L-Glutamate (R03243, EC 2.6.1.9). Catalysed by histidinol-phosphate aminotransferase: hisC (HMPREF9154_1664).
(8) L-Histidinol phosphate <=> L-Histidinol. L-Histidinol phosphate + H2O <=> L-Histidinol + Orthophosphate (R03013, EC 3.1.3.15). Catalysed by histidinol-phosphatase: hisN (HMPREF9154_1391).
(9) L-Histidinol <=> L-Histidinal. L-Histidinol + NAD+ <=> L-Histidinal + NADH + H+ (R03012, EC 1.1.1.23). Catalysed by histidinol dehydrogenase: hisD (HMPREF9154_1665).
(10) L-Histidinal <=> L-Histidine. L-Histidinal + H2O + NAD+ <=> L-Histidine + NADH + H+ (R01163, EC 1.1.1.23). Catalysed by histidinol dehydrogenase: hisD.

Reaction sequence 7:
(1) L-Aspartate <=> 4-Phospho-L-aspartate. ATP + L-Aspartate <=> ADP + 4-Phospho-L-aspartate (R00480, EC 2.7.2.4). Catalysed by aspartate kinase: lysC (HMPREF9154_2868).
(2) 4-Phospho-L-aspartate <=> L-Aspartate 4-semialdehyde. L-Aspartate 4-semialdehyde + Orthophosphate + NADP+ <=> 4-Phospho-L-aspartate + NADPH + H+ (R02291, EC 1.2.1.11). Catalysed by aspartate-semialdehyde dehydrogenase: asd (HMPREF9154_0440).
(3) L-Aspartate 4-semialdehyde <=> (2S,4S)-4-Hydroxy-2,3,4,5-tetrahydrodipicolinate. L-Aspartate 4-semialdehyde + Pyruvate <=> (2S,4S)-4-Hydroxy-2,3,4,5-tetrahydrodipicolinate + H2O (R10147, EC 4.3.3.7). Catalysed by 4-hydroxy-tetrahydrodipicolinate synthase: dapA (HMPREF9154_1182).
(4) (2S,4S)-4-Hydroxy-2,3,4,5-tetrahydrodipicolinate <=> 2,3,4,5-Tetrahydrodipicolinate. 2,3,4,5-Tetrahydrodipicolinate + NAD+ + H2O <=> (2S,4S)-4-Hydroxy-2,3,4,5-tetrahydrodipicolinate + NADH + H+ (R04198, EC 1.17.1.8). Catalysed by 4-hydroxy-tetrahydrodipicolinate reductase: HMPREF9154_1284. Alternatively: 2,3,4,5-Tetrahydrodipicolinate + NADP+ + H2O <=> (2S,4S)-4-Hydroxy-2,3,4,5-tetrahydrodipicolinate + NADPH + H+ (R04199, EC 1.17.1.8). Catalysed by 4-hydroxy-tetrahydrodipicolinate reductase: HMPREF9154_1284.
(5) 2,3,4,5-Tetrahydrodipicolinate <=> N-Succinyl-2-L-amino-6-oxoheptanedioate. Succinyl-CoA + 2,3,4,5-Tetrahydrodipicolinate + H2O <=> CoA + N-Succinyl-2-L-amino-6-oxoheptanedioate (R04365, EC 2.3.1.117). Catalysed by 2,3,4,5-tetrahydropyridine-2,6-dicarboxylate N-succinyltransferase: dapD (HMPREF9154_1173).
(6) N-Succinyl-2-L-amino-6-oxoheptanedioate <=> N-Succinyl-LL-2,6-diaminoheptanedioate. N-Succinyl-LL-2,6-diaminoheptanedioate + 2-Oxoglutarate <=> N-Succinyl-2-L-amino-6-oxoheptanedioate + L-Glutamate (R04475, EC 2.6.1.17). Catalysed by acetylornithine/N-succinyldiaminopimelate aminotransferase: HMPREF9154_2028.
(7) N-Succinyl-LL-2,6-diaminoheptanedioate <=> LL-2,6-Diaminoheptanedioate. N-Succinyl-LL-2,6-diaminoheptanedioate + H2O <=> Succinate + LL-2,6-Diaminoheptanedioate (R02734, EC 3.5.1.18). Catalysed by succinyl-diaminopimelate desuccinylase: dapE (HMPREF9154_1174).
(8) LL-2,6-Diaminoheptanedioate <=> meso-2,6-Diaminoheptanedioate (R02735, EC 5.1.1.7). Catalysed by diaminopimelate epimerase: dapF (HMPREF9154_1378).
(9) meso-2,6-Diaminoheptanedioate <=> L-Lysine. meso-2,6-Diaminoheptanedioate <=> L-Lysine + CO2 (R00451, EC 4.1.1.20). Catalysed by diaminopimelate decarboxylase: lysA (HMPREF9154_1403).

Reaction sequence 8 (genes listed for only part of it):
(1) L-Aspartate <=> 4-Phospho-L-aspartate. Reaction R00480 (lysC), as in step 1 of reaction sequence 7.
(2) 4-Phospho-L-aspartate <=> L-Aspartate 4-semialdehyde. Reaction R02291 (asd), as in step 2 of reaction sequence 7.
(3) L-Aspartate 4-semialdehyde <=> L-Homoserine. L-Homoserine + NAD+ <=> L-Aspartate 4-semialdehyde + NADH + H+ (R01773, EC 1.1.1.3). Catalysed by homoserine dehydrogenase: hom (HMPREF9154_1405). Alternatively: L-Homoserine + NADP+ <=> L-Aspartate 4-semialdehyde + NADPH + H+ (R01775, EC 1.1.1.3). Catalysed by homoserine dehydrogenase: hom.
(4) L-Homoserine <=> O-Succinyl-L-homoserine. Succinyl-CoA + L-Homoserine <=> CoA + O-Succinyl-L-homoserine (R01777, EC 2.3.1.46). Catalysed by homoserine O-acetyltransferase/O-succinyltransferase: metX (HMPREF9154_1589).
(5) O-Succinyl-L-homoserine <=> L-Cystathionine. O-Succinyl-L-homoserine + L-Cysteine <=> L-Cystathionine + Succinate (R03260, EC 2.5.1.48). Catalysed by cystathionine gamma-synthase: HMPREF9154_0718.
(6) From the product of step 3: L-Homoserine <=> O-Phospho-L-homoserine. ATP + L-Homoserine <=> ADP + O-Phospho-L-homoserine (R01771, EC 2.7.1.39). Catalysed by homoserine kinase: thrB (HMPREF9154_1406).
(7) O-Phospho-L-homoserine <=> L-Cystathionine. Reaction R13363. No gene is listed for this step.
(8) L-Cystathionine <=> L-Homocysteine. L-Cystathionine + H2O <=> L-Homocysteine + Ammonia + Pyruvate (R01286, EC 4.4.1.13). Catalysed by cysteine-S-conjugate beta-lyase: HMPREF9154_2862.
(9) L-Homocysteine <=> L-Methionine. 5-Methyltetrahydrofolate + L-Homocysteine <=> Tetrahydrofolate + L-Methionine (R00946, EC 2.1.1.13). Catalysed by 5-methyltetrahydrofolate--homocysteine methyltransferase: metH (HMPREF9154_1608).

Reaction sequence 9:
(1) D-Fructose 6-phosphate <=> D-Glucosamine 6-phosphate. L-Glutamine + D-Fructose 6-phosphate <=> L-Glutamate + D-Glucosamine 6-phosphate (R00768, EC 2.6.1.16). Catalysed by glutamine---fructose-6-phosphate transaminase (isomerizing): glmS (HMPREF9154_2174).
(2) D-Glucosamine 6-phosphate <=> alpha-D-Glucosamine 1-phosphate. alpha-D-Glucosamine 1-phosphate <=> D-Glucosamine 6-phosphate (R02060, EC 5.4.2.10). Catalysed by phosphoglucosamine mutase: glmM (HMPREF9154_2177).
(3) alpha-D-Glucosamine 1-phosphate <=> N-Acetyl-alpha-D-glucosamine 1-phosphate. Acetyl-CoA + alpha-D-Glucosamine 1-phosphate <=> CoA + N-Acetyl-alpha-D-glucosamine 1-phosphate (R05332, EC 2.3.1.157). Catalysed by bifunctional UDP-N-acetylglucosamine pyrophosphorylase / glucosamine-1-phosphate N-acetyltransferase: glmU (HMPREF9154_0567).
(4) N-Acetyl-alpha-D-glucosamine 1-phosphate <=> UDP-N-acetyl-alpha-D-glucosamine. UTP + N-Acetyl-alpha-D-glucosamine 1-phosphate <=> Diphosphate + UDP-N-acetyl-alpha-D-glucosamine (R00416, EC 2.7.7.23). Catalysed by bifunctional UDP-N-acetylglucosamine pyrophosphorylase / glucosamine-1-phosphate N-acetyltransferase: glmU.
(5) UDP-N-acetyl-alpha-D-glucosamine <=> UDP-N-acetyl-3-(1-carboxyvinyl)-D-glucosamine. Phosphoenolpyruvate + UDP-N-acetyl-alpha-D-glucosamine <=> UDP-N-acetyl-3-(1-carboxyvinyl)-D-glucosamine + Orthophosphate (R00660, EC 2.5.1.7). Catalysed by UDP-N-acetylglucosamine 1-carboxyvinyltransferase: HMPREF9154_1581.
(6) UDP-N-acetyl-3-(1-carboxyvinyl)-D-glucosamine <=> UDP-N-acetylmuramate. UDP-N-acetylmuramate + NAD+ <=> UDP-N-acetyl-3-(1-carboxyvinyl)-D-glucosamine + NADH + H+ (R03191, EC 1.3.1.98). Catalysed by UDP-N-acetylmuramate dehydrogenase: HMPREF9154_2315. Alternatively: UDP-N-acetylmuramate + NADP+ <=> UDP-N-acetyl-3-(1-carboxyvinyl)-D-glucosamine + NADPH + H+ (R03192, EC 1.3.1.98). Catalysed by UDP-N-acetylmuramate dehydrogenase: HMPREF9154_2315.

Reaction sequence 10:
(1) L-Glutamate <=> N-Acetyl-L-glutamate. Acetyl-CoA + L-Glutamate <=> CoA + N-Acetyl-L-glutamate (R00259, EC 2.3.1.1). Catalysed by glutamate N-acetyltransferase / amino-acid N-acetyltransferase: argJ (HMPREF9154_2030).
(2) N-Acetyl-L-glutamate <=> N-Acetyl-L-glutamate 5-phosphate. ATP + N-Acetyl-L-glutamate <=> ADP + N-Acetyl-L-glutamate 5-phosphate (R02649, EC 2.7.2.8). Catalysed by acetylglutamate kinase: argB (HMPREF9154_2029).
(3) N-Acetyl-L-glutamate 5-phosphate <=> N-Acetyl-L-glutamate 5-semialdehyde. N-Acetyl-L-glutamate 5-semialdehyde + Orthophosphate + NADP+ <=> N-Acetyl-L-glutamate 5-phosphate + NADPH + H+ (R03443, EC 1.2.1.38). Catalysed by N-acetyl-gamma-glutamyl-phosphate reductase: argC (HMPREF9154_2031).
(4) N-Acetyl-L-glutamate 5-semialdehyde <=> N-Acetylornithine. N-Acetylornithine + 2-Oxoglutarate <=> N-Acetyl-L-glutamate 5-semialdehyde + L-Glutamate (R02283, EC 2.6.1.11). Catalysed by acetylornithine/N-succinyldiaminopimelate aminotransferase: HMPREF9154_2028.
(5) N-Acetylornithine <=> L-Ornithine. N-Acetylornithine + L-Glutamate <=> L-Ornithine + N-Acetyl-L-glutamate (R02282, EC 2.3.1.35). Catalysed by glutamate N-acetyltransferase / amino-acid N-acetyltransferase: argJ.

Reaction sequence 11:
(1) Pantothenate <=> D-4'-Phosphopantothenate. ATP + Pantothenate <=> ADP + D-4'-Phosphopantothenate (R03018, EC 2.7.1.33). Catalysed by type I pantothenate kinase: coaA (HMPREF9154_2176).
(2) D-4'-Phosphopantothenate <=> (R)-4'-Phosphopantothenoyl-L-cysteine. CTP + D-4'-Phosphopantothenate + L-Cysteine <=> CMP + Diphosphate + (R)-4'-Phosphopantothenoyl-L-cysteine (R04231, EC 6.3.2.5). Catalysed by phosphopantothenoylcysteine decarboxylase / phosphopantothenate---cysteine ligase: coaBC (HMPREF9154_2446).
(3) (R)-4'-Phosphopantothenoyl-L-cysteine <=> Pantetheine 4'-phosphate. (R)-4'-Phosphopantothenoyl-L-cysteine <=> Pantetheine 4'-phosphate + CO2 (R03269, EC 4.1.1.36). Catalysed by phosphopantothenoylcysteine decarboxylase / phosphopantothenate---cysteine ligase: coaBC.
(4) Pantetheine 4'-phosphate <=> Dephospho-CoA. ATP + Pantetheine 4'-phosphate <=> Diphosphate + Dephospho-CoA (R03035, EC 2.7.7.3). Catalysed by pantetheine-phosphate adenylyltransferase: coaD (HMPREF9154_1290).
(5) Dephospho-CoA <=> CoA. ATP + Dephospho-CoA <=> ADP + CoA (R00130, EC 2.7.1.24). Catalysed by dephospho-CoA kinase: coaE (HMPREF9154_1897).

Reaction sequence 12:
(1) alpha-D-Glucose <=> alpha-D-Glucose 6-phosphate. Reaction R01786 (HMPREF9154_0309), as in step 1 of reaction sequence 5. Alternatively: Reaction R02189 (ppgK), as in step 1 of reaction sequence 5.
(2) alpha-D-Glucose 6-phosphate <=> D-Glucose 1-phosphate. D-Glucose 1-phosphate <=> alpha-D-Glucose 6-phosphate (R00959, EC 5.4.2.2). Catalysed by phosphoglucomutase: pgm (HMPREF9154_1435).
(3) D-Glucose 1-phosphate <=> UDP-glucose. UTP + D-Glucose 1-phosphate <=> Diphosphate + UDP-glucose (R00289, EC 2.7.7.9). Catalysed by UTP--glucose-1-phosphate uridylyltransferase: HMPREF9154_2602.

Reaction sequence 13:
(1) Glycine + Lipoylprotein <=> [Protein]-S8-aminomethyldihydrolipoyllysine + CO2 (R03425, EC 1.4.4.2). Catalysed by glycine cleavage system P protein (glycine dehydrogenase): gcvP (HMPREF9154_1903).
(2) [Protein]-S8-aminomethyldihydrolipoyllysine + Tetrahydrofolate <=> Dihydrolipoylprotein + 5,10-Methylenetetrahydrofolate + Ammonia (R04125, EC 2.1.2.10). Catalysed by glycine cleavage system T protein (aminomethyltransferase): gcvT (HMPREF9154_1901).
(3) Dihydrolipoylprotein <=> Lipoylprotein. Dihydrolipoylprotein + NAD+ <=> Lipoylprotein + NADH + H+ (R03815, EC 1.8.1.4). Catalysed by dihydrolipoyl dehydrogenase: lpdA_1, lpdA_2, HMPREF9154_2102.
(4) From the substrate of step 2: Glycine + Tetrahydrofolate <=> Ammonia + 5,10-Methylenetetrahydrofolate. Glycine + Tetrahydrofolate + NAD+ <=> 5,10-Methylenetetrahydrofolate + Ammonia + CO2 + NADH + H+ (R01221, EC 1.4.1.27). Catalysed by glycine cleavage system P protein (glycine dehydrogenase): gcvP; dihydrolipoyl dehydrogenase: lpdA_1, lpdA_2, HMPREF9154_2102; glycine cleavage system T protein (aminomethyltransferase): gcvT; glycine cleavage system H protein: gcvH (HMPREF9154_1902).

Reaction sequence 14:
(1) 3-Methyl-2-oxobutanoic acid + Acetyl-CoA <=> alpha-Isopropylmalate. alpha-Isopropylmalate + CoA <=> Acetyl-CoA + 3-Methyl-2-oxobutanoic acid + H2O (R01213, EC 2.3.3.13). Catalysed by 2-isopropylmalate synthase: leuA (HMPREF9154_1716).
(2) alpha-Isopropylmalate => (2R,3S)-3-Isopropylmalate. alpha-Isopropylmalate <=> 2-Isopropylmaleate + H2O (R03968, EC 4.2.1.33). Catalysed by 3-isopropylmalate/(R)-2-methylmalate dehydratase large subunit: leuC (HMPREF9154_1354); 3-isopropylmalate/(R)-2-methylmalate dehydratase small subunit: leuD (HMPREF9154_1355). Then: (2R,3S)-3-Isopropylmalate <=> 2-Isopropylmaleate + H2O (R04001, EC 4.2.1.33). Catalysed by 3-isopropylmalate/(R)-2-methylmalate dehydratase large subunit: leuC; 3-isopropylmalate/(R)-2-methylmalate dehydratase small subunit: leuD.

Name of this pathway: Metabolic pathways - Pseudopropionibacterium propionicum
KEGG pathway ppc01100
Class: Pathway map
